KBase model GCF_001676765.1: Reactions with no subsystem (part 1 of 2)
Organism: Mesorhizobium loti NZP2037
217 reactions and 271 genes.

- ATP + CoA + fa6 => PPi + AMP + fa6coa in the cytosol. FACOAL160(ISO) (EC 6.2.1.3), encoded by A9174_RS35140 and A9174_RS14425 and A9174_RS27150 and A9174_RS13830 and A9174_RS17310 and A9174_RS03475 and A9174_RS00585.
- fa6coa + 1-isohexadecanoyl-sn-glycerol 3-phosphate => CoA + H+ + 1,2-diisohexadecanoyl-sn-glycerol 3-phosphate in the cytosol. isohexadecanoyl-1-acylglycerol-3-phosphate O-acyltransferase (EC 2.3.1.51), encoded by A9174_RS00165 and A9174_RS07920 and A9174_RS26165.
- CTP + 1,2-diisohexadecanoyl-sn-glycerol 3-phosphate <=> PPi + H+ + CDP-1,2-diisohexadecanoylglycerol in the cytosol. isohexadecanoyl-phosphatidate cytidylyltransferase (EC 2.7.7.41), encoded by A9174_RS22430 and A9174_RS26170.
- L-Serine + CDP-1,2-diisohexadecanoylglycerol => CMP + 2 H+ + Diisohexadecanoylphosphatidylserine in the cytosol. isohexadecanoyl-CDPdiacylglycerol-serine O-phosphatidyltransferase (EC 2.7.8.8), encoded by A9174_RS27155.
- 2 H+ + Diisohexadecanoylphosphatidylserine <=> CO2 + Diisohexadecanoylphosphatidylethanolamine in the cytosol. isohexadecanoyl-phosphatidylserine decarboxylase (EC 4.1.1.65), encoded by A9174_RS27160.
- Glycerol-3-phosphate + CDP-1,2-diisohexadecanoylglycerol <=> CMP + Diisohexadecanoylphosphatidylglycerophosphate in the cytosol. isohexadecanoyl-CDPdiacylglycerol:sn-glycerol-3-phosphate 3-phosphatidyltransferase (EC 2.7.8.5), encoded by A9174_RS26595 and A9174_RS26145 and A9174_RS26815.
- H2O + Diisohexadecanoylphosphatidylglycerophosphate => Phosphate + H+ + Diisohexadecanoylphosphatidylglycerol in the cytosol. isohexadecanoyl-Phosphatidylglycerophosphate phosphohydrolase (EC 3.1.3.27), encoded by A9174_RS24735.
- 2 Diisohexadecanoylphosphatidylglycerol <=> Glycerol + Isohexadecanoylcardiolipin (B. subtilis) in the cytosol. isohexadecanoyl-cardiolipin synthase, encoded by A9174_RS10440 and A9174_RS14790.
- 2 Phosphatidylglycerol dioctadecanoyl <=> Glycerol + Stearoylcardiolipin (B. subtilis) in the cytosol. stearoyl-cardiolipin synthase, encoded by A9174_RS10440 and A9174_RS14790.
- 2 Diisoheptadecanoylphosphatidylglycerol <=> Glycerol + Isoheptadecanoylcardiolipin (B. subtilis) in the cytosol. isoheptadecanoyl-cardiolipin synthase, encoded by A9174_RS10440 and A9174_RS14790.
- 2 Dianteisoheptadecanoylphosphatidylglycerol <=> Glycerol + Anteisoheptadecanoylcardiolipin (B. subtilis) in the cytosol. anteisoheptadecanoyl-cardiolipin synthase, encoded by A9174_RS10440 and A9174_RS14790.
- 2 Phosphatidylglycerol ditetradecanoyl <=> Glycerol + Myristoylcardiolipin (B. subtilis) in the cytosol. myristoyl-cardiolipin synthase, encoded by A9174_RS10440 and A9174_RS14790.
- 2 Diisopentadecanoylphosphatidylglycerol <=> Glycerol + Isopentadecanoylcardiolipin (B. subtilis) in the cytosol. isopentadecanoyl-cardiolipin synthase, encoded by A9174_RS10440 and A9174_RS14790.
- 2 Phosphatidylglycerol dihexadecanoyl <=> Glycerol + Palmitoylcardiolipin (B. subtilis) in the cytosol. palmitoyl-cardiolipin synthase, encoded by A9174_RS10440 and A9174_RS14790.
- 2 Diisotetradecanoylphosphatidylglycerol <=> Glycerol + Isotetradecanoylcardiolipin (B. subtilis) in the cytosol. isotetradecanoyl-cardiolipin synthase, encoded by A9174_RS10440 and A9174_RS14790.
- 2 Dianteisopentadecanoylphosphatidylglycerol <=> Glycerol + Anteisopentadecanoylcardiolipin (B. subtilis) in the cytosol. anteisopentadecanoyl-cardiolipin synthase, encoded by A9174_RS10440 and A9174_RS14790.
- 35.5403 H2O + 40.1102 ATP + 0.00309647 NAD + 0.00309647 NADP + 0.00309647 CoA + 0.00309647 FAD + 0.00309647 Pyridoxal phosphate + 0.00309647 S-Adenosyl-L-methionine + 0.219088 L-Glutamate + 0.00309647 Heme + 0.00309647 Mn2+ + 0.50987 Glycine + 0.00309647 Zn2+ + 0.427934 L-Alanine + 0.135407 GTP + 0.285438 L-Lysine + 0.200831 L-Aspartate + 0.00309647 GSH + 0.00309647 Sulfate + 0.246697 L-Arginine + 0.0841036 CTP + 0.219088 L-Glutamine + 0.179456 L-Serine + 0.00309647 TPP + 0.00309647 Cu2+ + 0.127801 L-Methionine + 0.0908319 UTP + 0.00309647 Ca2+ + 0.0472019 L-Tryptophan + 0.154519 L-Phenylalanine + 0.120677 L-Tyrosine + 0.0761465 L-Cysteine + 0.00309647 Tetrahydrofolate + 0.00309647 Cl- + 0.375389 L-Leucine + 0.0119178 dATP + 0.00309647 Putrescine + 0.0792636 L-Histidine + 0.184355 L-Proline + 0.200831 L-Asparagine + 0.00309647 Co2+ + 0.352233 L-Valine + 0.211073 L-Threonine + 0.00309647 Calomide + 0.00309647 10-Formyltetrahydrofolate + 0.00309647 K+ + 0.00309647 Riboflavin + 0.0201193 dGTP + 0.00309647 Mg + 0.00309647 Spermidine + 0.241799 L-Isoleucine + 0.00309647 5-Methyltetrahydrofolate + 0.0201193 dCTP + 0.0119178 TTP + 0.00309647 Siroheme + 0.0250106 Bactoprenyl diphosphate + 0.00309647 Fe2+ + 0.00309647 fe3 + 0.00309647 ACP + 0.00309647 2-Demethylmenaquinone 8 + 0.0250106 core oligosaccharide lipid A + 0.00309647 Menaquinone 8 + 0.010648 phosphatidylethanolamine dioctadecanoyl + 0.010648 Phosphatidylglycerol dioctadecanoyl + 0.00309647 Ubiquinone-8 + 0.0250106 Peptidoglycan polymer (n subunits) + 0.010648 Diisoheptadecanoylphosphatidylethanolamine + 0.010648 Dianteisoheptadecanoylphosphatidylethanolamine + 0.010648 Diisoheptadecanoylphosphatidylglycerol + 0.010648 Dianteisoheptadecanoylphosphatidylglycerol + 0.010648 Stearoylcardiolipin (B. subtilis) + 0.010648 Isoheptadecanoylcardiolipin (B. subtilis) + 0.010648 Anteisoheptadecanoylcardiolipin (B. subtilis) + Protein biosynthesis + DNA replication + RNA transcription => 40 ADP + 39.9969 Phosphate + 0.484592 PPi + 40 H+ + 0.00309647 Dimethylbenzimidazole + 0.00309647 Cobinamide + Biomass + 0.00309647 apo-ACP + 0.0250106 Peptidoglycan polymer (n-1 subunits) in the cytosol. GramNegativeBiomass auto biomass, no gene assigned.
- Undecaprenyl-diphospho-N-acetylmuramoyl--N-acetylglucosamine-L-ala-D-glu-meso-2-6-diaminopimeloyl-D-ala-D-ala + Peptidoglycan polymer (n-1 subunits) <=> Bactoprenyl diphosphate + Peptidoglycan polymer (n subunits) in the cytosol. Peptidoglycan subunit synthesis, encoded by A9174_RS18010 and A9174_RS27755 and A9174_RS23940 and A9174_RS08895.
- ATP + 1,2-Diisohexadecanoyl-sn-glycerol <=> ADP + 1,2-diisohexadecanoyl-sn-glycerol 3-phosphate in the cytosol. isohexadecanoyl-Diacylglycerol kinase (EC 2.7.1.107), encoded by A9174_RS21685.
- Glycerol-3-phosphate + fa6coa => CoA + 1-isohexadecanoyl-sn-glycerol 3-phosphate in the cytosol. isohexadecanoyl-glycerol-3-phosphate O-acyltransferase (EC 2.3.1.15), encoded by A9174_RS25320 and A9174_RS22250.
- CoA + 2 H+ + 14-methyl-pentadecanoyl-ACP <=> fa6coa + ACP in the cytosol. 14-methyl-pentadecanoyl-ACP:[acyl-carrier-protein] transferase (EC 2.3.1.0), encoded by A9174_RS27020.
- CoA + Myristoyl-ACP <=> Myristoyl-CoA + ACP in the cytosol. [Acyl-carrier-protein] acetyltransferase, encoded by A9174_RS27020.
- Glycerol-3-phosphate + Myristoyl-CoA => CoA + 1-tetradecanoyl-sn-glycerol 3-phosphate in the cytosol. myristoyl-glycerol-3-phosphate O-acyltransferase (EC 2.3.1.15), encoded by A9174_RS25320 and A9174_RS22250.
- H+ + Myristoyl-CoA + 1-tetradecanoyl-sn-glycerol 3-phosphate => CoA + 1,2-ditetradecanoyl-sn-glycerol 3-phosphate in the cytosol. myristoyl-1-acylglycerol-3-phosphate O-acyltransferase (EC 2.3.1.51), encoded by A9174_RS00165 and A9174_RS07920 and A9174_RS26165.
- CoA + H+ + Octodecanoyl-ACP <=> strcoa + ACP in the cytosol. stearyl-ACP:[acyl-carrier-protein] transferase (EC 2.3.1.3), encoded by A9174_RS27020.
- H+ + strcoa + 1-octadecanoyl-sn-glycerol 3-phosphate => CoA + 1,2-dioctadecanoyl-sn-glycerol 3-phosphate in the cytosol. stearoyl-1-acylglycerol-3-phosphate O-acyltransferase (EC 2.3.1.51), encoded by A9174_RS00165 and A9174_RS07920 and A9174_RS26165.
- CoA + 2 H+ + 13-methyl-tetra-decanoyl-ACP <=> fa3coa + ACP in the cytosol. 13-methyl-tetra-decanoyl-ACP:[acyl-carrier-protein] transferase (EC 2.3.1.0), encoded by A9174_RS27020.
- Glycerol-3-phosphate + fa3coa => CoA + 1-isopentadecanoyl-sn-glycerol 3-phosphate in the cytosol. isopentadecanoyl-glycerol-3-phosphate O-acyltransferase (EC 2.3.1.15), encoded by A9174_RS25320 and A9174_RS22250.
- fa3coa + 1-isopentadecanoyl-sn-glycerol 3-phosphate => CoA + H+ + 1,2-diisopentadecanoyl-sn-glycerol 3-phosphate in the cytosol. isopentadecanoyl-1-acylglycerol-3-phosphate O-acyltransferase (EC 2.3.1.51), encoded by A9174_RS00165 and A9174_RS07920 and A9174_RS26165.
- ATP + 1,2-Diisopentadecanoyl-sn-glycerol <=> ADP + 1,2-diisopentadecanoyl-sn-glycerol 3-phosphate in the cytosol. isopentadecanoyl-Diacylglycerol kinase (EC 2.7.1.107), encoded by A9174_RS21685.
- CTP + 1,2-diisopentadecanoyl-sn-glycerol 3-phosphate <=> PPi + H+ + CDP-1,2-diisopentadecanoylglycerol in the cytosol. isopentadecanoyl-phosphatidate cytidylyltransferase (EC 2.7.7.41), encoded by A9174_RS22430 and A9174_RS26170.
- Glycerol-3-phosphate + CDP-1,2-diisopentadecanoylglycerol <=> CMP + Diisopentadecanoylphosphatidylglycerophosphate in the cytosol. isopentadecanoyl-CDPdiacylglycerol:sn-glycerol-3-phosphate 3-phosphatidyltransferase (EC 2.7.8.5), encoded by A9174_RS26145 and A9174_RS26595 and A9174_RS26815.
- H2O + Diisopentadecanoylphosphatidylglycerophosphate => Phosphate + H+ + Diisopentadecanoylphosphatidylglycerol in the cytosol. isopentadecanoyl-Phosphatidylglycerophosphate phosphohydrolase (EC 3.1.3.27), encoded by A9174_RS24735.
- L-Serine + CDP-1,2-diisopentadecanoylglycerol => CMP + 2 H+ + Diisopentadecanoylphosphatidylserine in the cytosol. isopentadecanoyl-CDPdiacylglycerol-serine O-phosphatidyltransferase (EC 2.7.8.8), encoded by A9174_RS27155.
- 2 H+ + Diisopentadecanoylphosphatidylserine <=> CO2 + Diisopentadecanoylphosphatidylethanolamine in the cytosol. isopentadecanoyl-phosphatidylserine decarboxylase (EC 4.1.1.65), encoded by A9174_RS27160.
- 2-Methylbutyryl-CoA + ACP <=> CoA + H+ + 2-methylbutyryl-ACP in the cytosol. 2-methylbutanoyl-CoA:[acyl-carrier-protein] transferase (EC 2.3.1.0), encoded by A9174_RS27020.
- Malonyl-acyl-carrierprotein- + 2-methylbutyryl-ACP => CO2 + ACP + 4-methyl-3-oxo-hexanoyl-ACP in the cytosol. 4-methyl-3-oxo-hexanoyl-ACP:malonyl-[acyl-carrier-protein] C-acyltransferase (decarboxylating) (EC 2.3.1.0), encoded by A9174_RS32815 and A9174_RS25315 and A9174_RS02660 and A9174_RS27005 and A9174_RS20415.
- Isobutyryl-CoA + ACP <=> CoA + H+ + isobutyryl-ACP in the cytosol. 2-methylpropionyl-CoA:[acyl-carrier-protein] transferase (EC 2.3.1.0), encoded by A9174_RS27020.
- Malonyl-acyl-carrierprotein- + isobutyryl-ACP => CO2 + ACP + 4-methyl-3-oxo-pentanoyl-ACP in the cytosol. 2-methylpropionyl-ACP:malonyl-[acyl-carrier-protein] C-acyltransferase (decarboxylating) (EC 2.3.1.0), encoded by A9174_RS32815 and A9174_RS25315 and A9174_RS02660 and A9174_RS27005 and A9174_RS20415.
- CoA + 2 H+ + 14-methyl-hexa-decanoyl-ACP <=> fa12coa + ACP in the cytosol. 14-methyl-hexa-decanoyl-ACP:[acyl-carrier-protein] transferase (EC 2.3.1.0), encoded by A9174_RS27020.
- fa12coa + 1-anteisoheptadecanoyl-sn-glycerol 3-phosphate => CoA + H+ + 1,2-dianteisoheptadecanoyl-sn-glycerol 3-phosphate in the cytosol. anteisoheptadecanoyl-1-acylglycerol-3-phosphate O-acyltransferase (EC 2.3.1.51), encoded by A9174_RS00165 and A9174_RS07920 and A9174_RS26165.
- ATP + 1,2-Dianteisoheptadecanoyl-sn-glycerol <=> ADP + 1,2-dianteisoheptadecanoyl-sn-glycerol 3-phosphate in the cytosol. anteisoheptadecanoyl-Diacylglycerol kinase (EC 2.7.1.107), encoded by A9174_RS21685.
- CTP + 1,2-dianteisoheptadecanoyl-sn-glycerol 3-phosphate <=> PPi + H+ + CDP-1,2-dianteisoheptadecanoylglycerol in the cytosol. anteisoheptadecanoyl-phosphatidate cytidylyltransferase (EC 2.7.7.41), encoded by A9174_RS22430 and A9174_RS26170.
- L-Serine + CDP-1,2-dianteisoheptadecanoylglycerol => CMP + 2 H+ + Dianteisoheptadecanoylphosphatidylserine in the cytosol. anteisoheptadecanoyl-CDPdiacylglycerol-serine O-phosphatidyltransferase (EC 2.7.8.8), encoded by A9174_RS27155.
- 2 H+ + Dianteisoheptadecanoylphosphatidylserine <=> CO2 + Dianteisoheptadecanoylphosphatidylethanolamine in the cytosol. anteisoheptadecanoyl-phosphatidylserine decarboxylase (EC 4.1.1.65), encoded by A9174_RS27160.
- Glycerol-3-phosphate + CDP-1,2-dianteisoheptadecanoylglycerol <=> CMP + Dianteisoheptadecanoylphosphatidylglycerophosphate in the cytosol. anteisoheptadecanoyl-CDPdiacylglycerol:sn-glycerol-3-phosphate 3-phosphatidyltransferase (EC 2.7.8.5), encoded by A9174_RS26595 and A9174_RS26145 and A9174_RS26815.
- H2O + Dianteisoheptadecanoylphosphatidylglycerophosphate => Phosphate + H+ + Dianteisoheptadecanoylphosphatidylglycerol in the cytosol. anteisoheptadecanoyl-Phosphatidylglycerophosphate phosphohydrolase (EC 3.1.3.27), encoded by A9174_RS24735.
- Glycerol-3-phosphate + fa12coa => CoA + 1-anteisoheptadecanoyl-sn-glycerol 3-phosphate in the cytosol. anteisoheptadecanoyl-glycerol-3-phosphate O-acyltransferase (EC 2.3.1.15), encoded by A9174_RS25320 and A9174_RS22250.
- CoA + 2 H+ + 12-methyl-tetra-decanoyl-ACP <=> fa4coa + ACP in the cytosol. 12-methyl-tetra-decanoyl-ACP:[acyl-carrier-protein] transferase (EC 2.3.1.0), encoded by A9174_RS27020.
- Glycerol-3-phosphate + fa4coa => CoA + 1-anteisopentadecanoyl-sn-glycerol 3-phosphate in the cytosol. anteisopentadecanoyl-glycerol-3-phosphate O-acyltransferase (EC 2.3.1.15), encoded by A9174_RS25320 and A9174_RS22250.
- fa4coa + 1-anteisopentadecanoyl-sn-glycerol 3-phosphate => CoA + H+ + 1,2-dianteisopentadecanoyl-sn-glycerol 3-phosphate in the cytosol. anteisopentadecanoyl-1-acylglycerol-3-phosphate O-acyltransferase (EC 2.3.1.51), encoded by A9174_RS00165 and A9174_RS07920 and A9174_RS26165.
- CTP + 1,2-dianteisopentadecanoyl-sn-glycerol 3-phosphate <=> PPi + H+ + CDP-1,2-dianteisopentadecanoylglycerol in the cytosol. anteisopentadecanoyl-phosphatidate cytidylyltransferase (EC 2.7.7.41), encoded by A9174_RS22430 and A9174_RS26170.
- L-Serine + CDP-1,2-dianteisopentadecanoylglycerol => CMP + 2 H+ + Dianteisopentadecanoylphosphatidylserine in the cytosol. anteisopentadecanoyl-CDPdiacylglycerol-serine O-phosphatidyltransferase (EC 2.7.8.8), encoded by A9174_RS27155.
- 2 H+ + Dianteisopentadecanoylphosphatidylserine <=> CO2 + Dianteisopentadecanoylphosphatidylethanolamine in the cytosol. anteisopentadecanoyl-phosphatidylserine decarboxylase (EC 4.1.1.65), encoded by A9174_RS27160.
- Glycerol-3-phosphate + CDP-1,2-dianteisopentadecanoylglycerol <=> CMP + Dianteisopentadecanoylphosphatidylglycerophosphate in the cytosol. anteisopentadecanoyl-CDPdiacylglycerol:sn-glycerol-3-phosphate 3-phosphatidyltransferase (EC 2.7.8.5), encoded by A9174_RS26595 and A9174_RS26145 and A9174_RS26815.
- H2O + Dianteisopentadecanoylphosphatidylglycerophosphate => Phosphate + H+ + Dianteisopentadecanoylphosphatidylglycerol in the cytosol. anteisopentadecanoyl-Phosphatidylglycerophosphate phosphohydrolase (EC 3.1.3.27), encoded by A9174_RS24735.
- ATP + 1,2-Dianteisopentadecanoyl-sn-glycerol <=> ADP + 1,2-dianteisopentadecanoyl-sn-glycerol 3-phosphate in the cytosol. anteisopentadecanoyl-Diacylglycerol kinase (EC 2.7.1.107), encoded by A9174_RS21685.
- CoA + 2 H+ + 12-methyl-tridecanoyl-ACP <=> fa1coa + ACP in the cytosol. 12-methyl-tridecanoyl-ACP:[acyl-carrier-protein] transferase (EC 2.3.1.0), encoded by A9174_RS27020.
- fa1coa + 1-isotetradecanoyl-sn-glycerol 3-phosphate => CoA + H+ + 1,2-diisotetradecanoyl-sn-glycerol 3-phosphate in the cytosol. isotetradecanoyl-1-acylglycerol-3-phosphate O-acyltransferase (EC 2.3.1.51), encoded by A9174_RS00165 and A9174_RS07920 and A9174_RS26165.
- CTP + 1,2-diisotetradecanoyl-sn-glycerol 3-phosphate <=> PPi + H+ + CDP-1,2-diisotetradecanoylglycerol in the cytosol. isotetradecanoyl-phosphatidate cytidylyltransferase (EC 2.7.7.41), encoded by A9174_RS22430 and A9174_RS26170.
- L-Serine + CDP-1,2-diisotetradecanoylglycerol => CMP + 2 H+ + Diisotetradecanoylphosphatidylserine in the cytosol. isotetradecanoyl-CDPdiacylglycerol-serine O-phosphatidyltransferase (EC 2.7.8.8), encoded by A9174_RS27155.
- 2 H+ + Diisotetradecanoylphosphatidylserine <=> CO2 + Diisotetradecanoylphosphatidylethanolamine in the cytosol. isotetradecanoyl-phosphatidylserine decarboxylase (EC 4.1.1.65), encoded by A9174_RS27160.
- Glycerol-3-phosphate + CDP-1,2-diisotetradecanoylglycerol <=> CMP + Diisotetradecanoylphosphatidylglycerophosphate in the cytosol. isotetradecanoyl-CDPdiacylglycerol:sn-glycerol-3-phosphate 3-phosphatidyltransferase (EC 2.7.8.5), encoded by A9174_RS26145 and A9174_RS26595 and A9174_RS26815.
- H2O + Diisotetradecanoylphosphatidylglycerophosphate => Phosphate + H+ + Diisotetradecanoylphosphatidylglycerol in the cytosol. isotetradecanoyl-Phosphatidylglycerophosphate phosphohydrolase (EC 3.1.3.27), encoded by A9174_RS24735.
- ATP + 1,2-Diisotetradecanoyl-sn-glycerol <=> ADP + 1,2-diisotetradecanoyl-sn-glycerol 3-phosphate in the cytosol. isotetradecanoyl-Diacylglycerol kinase (EC 2.7.1.107), encoded by A9174_RS21685.
- Glycerol-3-phosphate + fa1coa => CoA + 1-isotetradecanoyl-sn-glycerol 3-phosphate in the cytosol. isotetradecanoyl-glycerol-3-phosphate O-acyltransferase (EC 2.3.1.15), encoded by A9174_RS25320 and A9174_RS22250.
- CoA + 2 H+ + 15-methyl-hexa-decanoyl-ACP <=> fa11coa + ACP in the cytosol. 15-methyl-hexa-decanoyl-ACP:[acyl-carrier-protein] transferase (EC 2.3.1.0), encoded by A9174_RS27020.
- Glycerol-3-phosphate + fa11coa => CoA + 1-isoheptadecanoyl-sn-glycerol 3-phosphate in the cytosol. isoheptadecanoyl-glycerol-3-phosphate O-acyltransferase (EC 2.3.1.15), encoded by A9174_RS25320 and A9174_RS22250.
- fa11coa + 1-isoheptadecanoyl-sn-glycerol 3-phosphate => CoA + H+ + 1,2-diisoheptadecanoyl-sn-glycerol 3-phosphate in the cytosol. isoheptadecanoyl-1-acylglycerol-3-phosphate O-acyltransferase (EC 2.3.1.51), encoded by A9174_RS00165 and A9174_RS07920 and A9174_RS26165.
- ATP + 1,2-Diisoheptadecanoyl-sn-glycerol <=> ADP + 1,2-diisoheptadecanoyl-sn-glycerol 3-phosphate in the cytosol. isoheptadecanoyl-Diacylglycerol kinase (EC 2.7.1.107), encoded by A9174_RS21685.
- CTP + 1,2-diisoheptadecanoyl-sn-glycerol 3-phosphate <=> PPi + H+ + CDP-1,2-diisoheptadecanoylglycerol in the cytosol. isoheptadecanoyl-phosphatidate cytidylyltransferase (EC 2.7.7.41), encoded by A9174_RS22430 and A9174_RS26170.
- L-Serine + CDP-1,2-diisoheptadecanoylglycerol => CMP + 2 H+ + Diisoheptadecanoylphosphatidylserine in the cytosol. isoheptadecanoyl-CDPdiacylglycerol-serine O-phosphatidyltransferase (EC 2.7.8.8), encoded by A9174_RS27155.
- 2 H+ + Diisoheptadecanoylphosphatidylserine <=> CO2 + Diisoheptadecanoylphosphatidylethanolamine in the cytosol. isoheptadecanoyl-phosphatidylserine decarboxylase (EC 4.1.1.65), encoded by A9174_RS27160.
- Glycerol-3-phosphate + CDP-1,2-diisoheptadecanoylglycerol <=> CMP + Diisoheptadecanoylphosphatidylglycerophosphate in the cytosol. isoheptadecanoyl-CDPdiacylglycerol:sn-glycerol-3-phosphate 3-phosphatidyltransferase (EC 2.7.8.5), encoded by A9174_RS26145 and A9174_RS26595 and A9174_RS26815.
- H2O + Diisoheptadecanoylphosphatidylglycerophosphate => Phosphate + H+ + Diisoheptadecanoylphosphatidylglycerol in the cytosol. isoheptadecanoyl-Phosphatidylglycerophosphate phosphohydrolase (EC 3.1.3.27), encoded by A9174_RS24735.
- Isovaleryl-CoA + ACP <=> CoA + H+ + isovaleryl-ACP in the cytosol. 3-methylbutanoyl-CoA:[acyl-carrier-protein] transferase (EC 2.3.1.0), encoded by A9174_RS27020.
- Malonyl-acyl-carrierprotein- + isovaleryl-ACP => CO2 + ACP + 5-methyl-3-oxo-hexanoyl-ACP in the cytosol. 3-methylbutanoyl-ACP:malonyl-[acyl-carrier-protein] C-acyltransferase (decarboxylating) (EC 2.3.1.0), encoded by A9174_RS32815 and A9174_RS25315 and A9174_RS02660 and A9174_RS27005 and A9174_RS20415.
- NADPH + H+ + 5-methyl-3-oxo-hexanoyl-ACP <=> NADP + 5-methyl-3-hydroxy-hexanoyl-ACP in the cytosol. 5-methyl-3-oxo-hexanoyl-ACP:NADP+ oxidoreductase (EC 1.1.1.0), encoded by A9174_RS32810 and A9174_RS11135 and A9174_RS15370 and A9174_RS27015 and A9174_RS09795 and A9174_RS09620 and A9174_RS02520 and A9174_RS14100 and A9174_RS01280 and A9174_RS30275 and A9174_RS13490 and A9174_RS15950 and A9174_RS30255 and A9174_RS09410 and A9174_RS02560 and A9174_RS24845 and A9174_RS30490 and A9174_RS13485 and A9174_RS06085 and A9174_RS02590 and A9174_RS15465 and A9174_RS17355 and A9174_RS33785 and A9174_RS21745.
- 5-methyl-3-hydroxy-hexanoyl-ACP => H2O + 5-methyl-trans-hex-2-enoyl-ACP in the cytosol. 5-methyl-3-hydroxy-hexanoyl-ACP hydro-lyase (EC 4.2.1.0), no gene assigned.
- NADH + H+ + 5-methyl-trans-hex-2-enoyl-ACP => NAD + 5-methyl-hexanoyl-ACP in the cytosol. 5-methyl-trans-hex-2-enoyl-ACP:NAD+ oxidoreductase (A-specific) (EC 1.3.1.0), encoded by A9174_RS00060 and A9174_RS28565.
- Malonyl-acyl-carrierprotein- + 5-methyl-hexanoyl-ACP => CO2 + ACP + 7-methyl-3-oxo-octanoyl-ACP in the cytosol. 5-methyl-hexanoyl-ACP:malonyl-[acyl-carrier-protein] C-acyltransferase (decarboxylating) (EC 2.3.1.0), encoded by A9174_RS32815 and A9174_RS25315 and A9174_RS02660 and A9174_RS27005 and A9174_RS20415.
- NADPH + H+ + 7-methyl-3-oxo-octanoyl-ACP <=> NADP + 7-methyl-3-hydroxy-octanoyl-ACP in the cytosol. 7-methyl-3-oxo-octanoyl-ACP:NADP+ oxidoreductase (EC 1.1.1.0), encoded by A9174_RS32810 and A9174_RS11135 and A9174_RS15370 and A9174_RS27015 and A9174_RS09795 and A9174_RS09620 and A9174_RS02520 and A9174_RS14100 and A9174_RS01280 and A9174_RS30275 and A9174_RS13490 and A9174_RS15950 and A9174_RS30255 and A9174_RS09410 and A9174_RS02560 and A9174_RS24845 and A9174_RS30490 and A9174_RS13485 and A9174_RS06085 and A9174_RS02590 and A9174_RS15465 and A9174_RS17355 and A9174_RS33785 and A9174_RS21745.
- 7-methyl-3-hydroxy-octanoyl-ACP => H2O + 7-methyl-trans-oct-2-enoyl-ACP in the cytosol. 7-methyl-3-hydroxy-octanoyl-ACP hydro-lyase (EC 4.2.1.0), no gene assigned.
- NADH + H+ + 7-methyl-trans-oct-2-enoyl-ACP => NAD + 7-methyl-octanoyl-ACP in the cytosol. 7-methyl-trans-oct-2-enoyl-ACP:NAD+ oxidoreductase (A-specific) (EC 1.3.1.0), encoded by A9174_RS00060 and A9174_RS28565.
- Malonyl-acyl-carrierprotein- + 7-methyl-octanoyl-ACP => CO2 + ACP + 9-methyl-3-oxo-decanoyl-ACP in the cytosol. 7-methyl-octanoyl-ACP:malonyl-[acyl-carrier-protein] C-acyltransferase (decarboxylating) (EC 2.3.1.0), encoded by A9174_RS32815 and A9174_RS25315 and A9174_RS02660 and A9174_RS27005 and A9174_RS20415.
- NADPH + H+ + 9-methyl-3-oxo-decanoyl-ACP <=> NADP + 9-methyl-3-hydroxy-decanoyl-ACP in the cytosol. 9-methyl-3-oxo-decanoyl-ACP:NADP+ oxidoreductase (EC 1.1.1.0), encoded by A9174_RS32810 and A9174_RS11135 and A9174_RS15370 and A9174_RS27015 and A9174_RS09795 and A9174_RS09620 and A9174_RS02520 and A9174_RS14100 and A9174_RS01280 and A9174_RS30275 and A9174_RS13490 and A9174_RS15950 and A9174_RS30255 and A9174_RS09410 and A9174_RS02560 and A9174_RS24845 and A9174_RS30490 and A9174_RS13485 and A9174_RS06085 and A9174_RS02590 and A9174_RS15465 and A9174_RS17355 and A9174_RS33785 and A9174_RS21745.
- 9-methyl-3-hydroxy-decanoyl-ACP => H2O + 9-methyl-trans-dec-2-enoyl-ACP in the cytosol. 9-methyl-3-hydroxy-decanoyl-ACP hydro-lyase (EC 4.2.1.0), no gene assigned.
- NADH + H+ + 9-methyl-trans-dec-2-enoyl-ACP => NAD + 9-methyl-decanoyl-ACP in the cytosol. 9-methyl-trans-dec-2-enoyl-ACP:NAD+ oxidoreductase (A-specific) (EC 1.3.1.0), encoded by A9174_RS00060 and A9174_RS28565.
- Malonyl-acyl-carrierprotein- + 9-methyl-decanoyl-ACP => CO2 + ACP + 11-methyl-3-oxo-dodecanoyl-ACP in the cytosol. 9-methyl-decanoyl-ACP:malonyl-[acyl-carrier-protein] C-acyltransferase (decarboxylating) (EC 2.3.1.0), encoded by A9174_RS32815 and A9174_RS25315 and A9174_RS02660 and A9174_RS27005 and A9174_RS20415.
- NADPH + H+ + 11-methyl-3-oxo-dodecanoyl-ACP <=> NADP + 11-methyl-3-hydroxy-dodecanoyl-ACP in the cytosol. 11-methyl-3-oxo-dodecanoyl-ACP:NADP+ oxidoreductase (EC 1.1.1.0), encoded by A9174_RS32810 and A9174_RS11135 and A9174_RS15370 and A9174_RS27015 and A9174_RS09795 and A9174_RS09620 and A9174_RS02520 and A9174_RS14100 and A9174_RS01280 and A9174_RS30275 and A9174_RS13490 and A9174_RS15950 and A9174_RS30255 and A9174_RS09410 and A9174_RS02560 and A9174_RS24845 and A9174_RS30490 and A9174_RS13485 and A9174_RS06085 and A9174_RS02590 and A9174_RS15465 and A9174_RS17355 and A9174_RS33785 and A9174_RS21745.
- 11-methyl-3-hydroxy-dodecanoyl-ACP => H2O + 11-methyl-trans-dodec-2-enoyl-ACP in the cytosol. 11-methyl-3-hydroxy-dodecanoyl-ACP hydro-lyase (EC 4.2.1.0), no gene assigned.
- NADH + H+ + 11-methyl-trans-dodec-2-enoyl-ACP => NAD + 11-methyl-dodecanoyl-ACP in the cytosol. 11-methyl-trans-dodec-2-enoyl-ACP:NAD+ oxidoreductase (A-specific) (EC 1.3.1.0), encoded by A9174_RS00060 and A9174_RS28565.
- Malonyl-acyl-carrierprotein- + 11-methyl-dodecanoyl-ACP => CO2 + ACP + 13-methyl-3-oxo-tetra-decanoyl-ACP in the cytosol. 11-methyl-dodecanoyl-ACP:malonyl-[acyl-carrier-protein] C-acyltransferase (decarboxylating) (EC 2.3.1.0), encoded by A9174_RS32815 and A9174_RS25315 and A9174_RS02660 and A9174_RS27005 and A9174_RS20415.
- NADPH + H+ + 13-methyl-3-oxo-tetra-decanoyl-ACP <=> NADP + 13-methyl-3-hydroxy-tetra-decanoyl-ACP in the cytosol. 13-methyl-3-oxo-tetra-decanoyl-ACP:NADP+ oxidoreductase (EC 1.1.1.0), encoded by A9174_RS32810 and A9174_RS11135 and A9174_RS15370 and A9174_RS27015 and A9174_RS09795 and A9174_RS09620 and A9174_RS02520 and A9174_RS14100 and A9174_RS01280 and A9174_RS30275 and A9174_RS13490 and A9174_RS15950 and A9174_RS30255 and A9174_RS09410 and A9174_RS02560 and A9174_RS24845 and A9174_RS30490 and A9174_RS13485 and A9174_RS06085 and A9174_RS02590 and A9174_RS15465 and A9174_RS17355 and A9174_RS33785 and A9174_RS21745.
- 13-methyl-3-hydroxy-tetra-decanoyl-ACP => H2O + 13-methyl-trans-tetra-dec-2-enoyl-ACP in the cytosol. 13-methyl-3-hydroxy-tetra-decanoyl-ACP hydro-lyase (EC 4.2.1.0), no gene assigned.
- NADH + H+ + 13-methyl-trans-tetra-dec-2-enoyl-ACP => NAD + 13-methyl-tetra-decanoyl-ACP in the cytosol. 13-methyl-trans-tetra-dec-2-enoyl-ACP:NAD+ oxidoreductase (A-specific) (EC 1.3.1.0), encoded by A9174_RS00060 and A9174_RS28565.
- Malonyl-acyl-carrierprotein- + 13-methyl-tetra-decanoyl-ACP => CO2 + ACP + 15-methyl-3-oxo-hexa-decanoyl-ACP in the cytosol. 13-methyl-tetra-decanoyl-ACP:malonyl-[acyl-carrier-protein] C-acyltransferase (decarboxylating) (EC 2.3.1.0), encoded by A9174_RS32815 and A9174_RS25315 and A9174_RS27005 and A9174_RS02660 and A9174_RS20415.
- NADPH + H+ + 15-methyl-3-oxo-hexa-decanoyl-ACP <=> NADP + 15-methyl-3-hydroxy-hexa-decanoyl-ACP in the cytosol. 15-methyl-3-oxo-hexa-decanoyl-ACP:NADP+ oxidoreductase (EC 1.1.1.0), encoded by A9174_RS32810 and A9174_RS11135 and A9174_RS15370 and A9174_RS27015 and A9174_RS09795 and A9174_RS09620 and A9174_RS02520 and A9174_RS14100 and A9174_RS01280 and A9174_RS30275 and A9174_RS13490 and A9174_RS15950 and A9174_RS30255 and A9174_RS09410 and A9174_RS02560 and A9174_RS24845 and A9174_RS30490 and A9174_RS13485 and A9174_RS06085 and A9174_RS02590 and A9174_RS15465 and A9174_RS17355 and A9174_RS33785 and A9174_RS21745.
- 15-methyl-3-hydroxy-hexa-decanoyl-ACP => H2O + 15-methyl-trans-hexa-dec-2-enoyl-ACP in the cytosol. 15-methyl-3-hydroxy-hexa-decanoyl-ACP hydro-lyase (EC 4.2.1.0), no gene assigned.
- NADH + H+ + 15-methyl-trans-hexa-dec-2-enoyl-ACP => NAD + 15-methyl-hexa-decanoyl-ACP in the cytosol. 15-methyl-trans-hexa-dec-2-enoyl-ACP:NAD+ oxidoreductase (A-specific) (EC 1.3.1.0), encoded by A9174_RS00060 and A9174_RS28565.
- NADPH + H+ + 4-methyl-3-oxo-pentanoyl-ACP <=> NADP + 4-methyl-3-hydroxy-pentanoyl-ACP in the cytosol. 4-methyl-3-oxo-pentanoyl-ACP:NADP+ oxidoreductase (EC 1.1.1.0), encoded by A9174_RS32810 and A9174_RS11135 and A9174_RS15370 and A9174_RS27015 and A9174_RS09795 and A9174_RS09620 and A9174_RS02520 and A9174_RS14100 and A9174_RS01280 and A9174_RS30275 and A9174_RS13490 and A9174_RS15950 and A9174_RS30255 and A9174_RS09410 and A9174_RS02560 and A9174_RS24845 and A9174_RS30490 and A9174_RS13485 and A9174_RS06085 and A9174_RS02590 and A9174_RS15465 and A9174_RS17355 and A9174_RS33785 and A9174_RS21745.
- NADPH + H+ + 4-methyl-3-oxo-hexanoyl-ACP <=> NADP + 4-methyl-3-hydroxy-hexanoyl-ACP in the cytosol. 4-methyl-3-oxo-hexanoyl-ACP:NADP+ oxidoreductase (EC 1.1.1.0), encoded by A9174_RS32810 and A9174_RS11135 and A9174_RS15370 and A9174_RS27015 and A9174_RS09795 and A9174_RS09620 and A9174_RS02520 and A9174_RS14100 and A9174_RS01280 and A9174_RS30275 and A9174_RS13490 and A9174_RS15950 and A9174_RS30255 and A9174_RS09410 and A9174_RS02560 and A9174_RS24845 and A9174_RS30490 and A9174_RS13485 and A9174_RS06085 and A9174_RS02590 and A9174_RS15465 and A9174_RS17355 and A9174_RS33785 and A9174_RS21745.
- 4-methyl-3-hydroxy-hexanoyl-ACP => H2O + 4-methyl-trans-hex-2-enoyl-ACP in the cytosol. 4-methyl-3-hydroxy-hexanoyl-ACP hydro-lyase (EC 4.2.1.0), no gene assigned.
- NADH + H+ + 4-methyl-trans-hex-2-enoyl-ACP => NAD + 4-methyl-hexanoyl-ACP in the cytosol. 4-methyl-trans-hex-2-enoyl-ACP:NAD+ oxidoreductase (A-specific) (EC 1.3.1.0), encoded by A9174_RS00060 and A9174_RS28565.
- Malonyl-acyl-carrierprotein- + 4-methyl-hexanoyl-ACP => CO2 + ACP + 6-methyl-3-oxo-octanoyl-ACP in the cytosol. 4-methyl-hexanoyl-ACP:malonyl-[acyl-carrier-protein] C-acyltransferase (decarboxylating) (EC 2.3.1.0), encoded by A9174_RS32815 and A9174_RS25315 and A9174_RS27005 and A9174_RS02660 and A9174_RS20415.